Phenylalanine metabolism in Bifidobacterium longum longum JDM301
Subsystem of AGORA 1.03 Bifidobacterium longum longum JDM301, a genome-scale metabolic model of Bifidobacterium longum longum JDM301. It holds 11 reactions and 11 genes.

1. 3-deoxy-D-arabino-heptulosonate 7-phosphate synthetase (DDPA), EC 2.5.1.54
   D-Erythrose 4-phosphate + H2O + Phosphoenolpyruvate -> 2-Dehydro-3-deoxy-D-arabino-heptonate 7-phosphate + phosphate  (cytosol)
   Genes: 759350.9.peg.350 or 759350.9.peg.348

2. 3-dehydroquinate synthase (DHQS), EC 4.2.3.4
   2-Dehydro-3-deoxy-D-arabino-heptonate 7-phosphate -> 3-Dehydroquinate + phosphate  (cytosol)
   Genes: 759350.9.peg.901

3. 3-dehydroquinate dehydratase, irreversible (DHQTi), EC 4.2.1.10
   3-Dehydroquinate -> 3-Dehydroshikimate + H2O  (cytosol)
   Genes: 759350.9.peg.902

4. shikimate dehydrogenase (SHK3Dr), EC 1.1.1.25, 1.1.1.282
   3-Dehydroshikimate + H+ + NADPH <-> NADP+ + Shikimate  (cytosol)
   Genes: 759350.9.peg.1100

5. shikimate kinase (SHKK), EC 2.7.1.71
   ATP + Shikimate -> ADP + H+ + Shikimate 5-phosphate  (cytosol)
   Genes: 759350.9.peg.901

6. 3-phosphoshikimate 1-carboxyvinyltransferase (PSCVT), EC 2.5.1.19
   Phosphoenolpyruvate + Shikimate 5-phosphate <-> 5-O-(1-Carboxyvinyl)-3-phosphoshikimate + phosphate  (cytosol)
   Genes: 759350.9.peg.779

7. chorismate synthase (CHORS), EC 4.2.3.5
   5-O-(1-Carboxyvinyl)-3-phosphoshikimate -> chorismate + phosphate  (cytosol)
   Genes: 759350.9.peg.900

8. chorismate mutase (CHORM), EC 5.4.99.5
   chorismate -> Prephenate  (cytosol)
   Genes: 759350.9.peg.271

9. L-arogenate:2-oxoglutarate aminotransferase (LARGNAT)
   L-Arogenate + Oxaloacetate <-> L-aspartate(1-) + Prephenate  (cytosol)
   Genes: 759350.9.peg.990

10. prephenate dehydratase (PPNDH), EC 4.2.1.51, 4.2.1.91
   H+ + Prephenate -> CO2 + H2O + keto-phenylpyruvate  (cytosol)
   Genes: 759350.9.peg.1254

11. Phenylalanine Transaminase (PHETA1), EC 2.6.1.1, 2.6.1.5, 2.6.1.57
   2-Oxoglutarate + L-phenylalanine <-> L-glutamate(1-) + keto-phenylpyruvate  (cytosol)
   Genes: 759350.3.peg.1312

Genes: 759350.9.peg.271, 759350.9.peg.900, 759350.9.peg.350, 759350.9.peg.348, 759350.9.peg.901, 759350.9.peg.902, 759350.9.peg.990, 759350.3.peg.1312, 759350.9.peg.1254, 759350.9.peg.779, 759350.9.peg.1100